Fatty acid activation in an organism or community that the file does not name
Subsystem of GCF_016027455.1 (allons42/eBiota), a genome-scale metabolic model of an organism or community that the file does not name. It holds 6 reactions and 5 genes.
The model file names no subsystems; reactions are grouped by the subsystem or pathway that their identifiers have in BiGG, VMH, KEGG or MetaCyc, so a group may be only a fragment of its pathway.

- ATP + CoA + Hexadecanoate (n-C16:0) → AMP + Palmitoyl-CoA (n-C16:0CoA) + Diphosphate in the cytosol. Fatty acid  CoA ligase  hexadecanoate (EC 6.2.1.3), encoded by WP_006023923.1 or WP_006023931.1 or WP_006026737.1 or WP_006028168.1 or WP_006028178.1.
- ATP + CoA + Hexadecenoate (n-C16:1) → AMP + Hexadecenoyl-CoA (n-C16:1CoA) + Diphosphate in the cytosol. Fatty acid  CoA ligase  hexadecenoate, encoded by WP_006023923.1 or WP_006023931.1 or WP_006026737.1 or WP_006028178.1.
- ATP + CoA + Octadecanoate (n-C18:0) → AMP + Diphosphate + Stearoyl-CoA (n-C18:0CoA) in the cytosol. Fatty acid  CoA ligase  octadecanoate (EC 6.2.1.3), encoded by WP_006028178.1.
- ATP + CoA + Octadecenoate (n-C18:1) → AMP + Octadecenoyl-CoA (n-C18:1CoA) + Diphosphate in the cytosol. Fatty acid  CoA ligase  octadecenoate, encoded by WP_006023923.1 or WP_006023931.1 or WP_006026737.1 or WP_006028178.1.
- ATP + CoA + Arachidic acid → AMP + Diphosphate + Arachidyl coenzyme A in the cytosol. Fatty-acid--CoA ligase, encoded by WP_006028178.1.
- ATP + CoA + Octanoate (n-C8:0) → AMP + Octanoyl-CoA (n-C8:0CoA) + Diphosphate in the cytosol. Fatty-acid--CoA ligase (octanoate) (EC 6.2.1.3), encoded by WP_006028178.1.